Cardiolipin Biosynthesis CL(8:0/11:0/i-24:0/i-24:0) (SMP0667955)

Organism: Rattus norvegicus
Category: Metabolite Pathway / Metabolic
Propagated by homology from SMP0226985

Summary
Cardiolipin (CL) is an important component of the inner mitochondrial membrane where it constitutes about 20% of the total lipid composition. It is essential for the optimal function of numerous enzymes that are involved in mitochondrial energy metabolism (Wikipedia). Cardiolipin biosynthesis occurs mainly in the mitochondria, but there also exists an alternative synthesis route for CDP-diacylglycerol that takes place in the endoplasmic reticulum. This second route may supplement this pathway. All membrane-localized enzymes are coloured dark green in the image. First, dihydroxyacetone phosphate (or glycerone phosphate) from glycolysis is used by the cytosolic enzyme glycerol-3-phosphate dehydrogenase [NAD(+)] to synthesize sn-glycerol 3-phosphate. Second, the mitochondrial outer membrane enzyme glycerol-3-phosphate acyltransferase esterifies an acyl-group to the sn-1 position of sn-glycerol 3-phosphate to form 1-acyl-sn-glycerol 3-phosphate (lysophosphatidic acid or LPA). Third, the enzyme 1-acyl-sn-glycerol-3-phosphate acyltransferase converts LPA into phosphatidic acid (PA or 1,2-diacyl-sn-glycerol 3-phosphate) by esterifying an acyl-group to the sn-2 position of the glycerol backbone. PA is then transferred to the inner mitochondrial membrane to continue cardiolipin synthesis. Fourth, magnesium-dependent phosphatidate cytidylyltransferase catalyzes the conversion of PA into CDP-diacylglycerol. Fifth, CDP-diacylglycerol--glycerol-3-phosphate 3-phosphatidyltransferase synthesizes phosphatidylglycerophosphate (PGP). Sixth, phosphatidylglycerophosphatase and protein-tyrosine phosphatase dephosphorylates PGP to form phosphatidylglycerol (PG). Last, cardiolipin synthase catalyzes the synthesis of cardiolipin by transferring a phosphatidyl group from a second CDP-diacylglycerol to PG. It requires a divalent metal cation cofactor.

References
PMID 15057822, PMID 22673903, PMID 15489334, PMID 15632090